Cardiolipin Biosynthesis CL(12:0/i-12:0/19:0/i-21:0) (SMP0192792)

Organism: Homo sapiens
Category: Metabolite Pathway / Metabolic

Description:
Cardiolipin (CL) is an important component of the inner mitochondrial membrane where it constitutes about 20% of the total lipid composition. It is essential for the optimal function of numerous enzymes that are involved in mitochondrial energy metabolism (Wikipedia). Cardiolipin biosynthesis occurs mainly in the mitochondria, but there also exists an alternative synthesis route for CDP-diacylglycerol that takes place in the endoplasmic reticulum. This second route may supplement this pathway. All membrane-localized enzymes are coloured dark green in the image. First, dihydroxyacetone phosphate (or glycerone phosphate) from glycolysis is used by the cytosolic enzyme glycerol-3-phosphate dehydrogenase [NAD(+)] to synthesize sn-glycerol 3-phosphate. Second, the mitochondrial outer membrane enzyme glycerol-3-phosphate acyltransferase esterifies an acyl-group to the sn-1 position of sn-glycerol 3-phosphate to form 1-acyl-sn-glycerol 3-phosphate (lysophosphatidic acid or LPA). Third, the enzyme 1-acyl-sn-glycerol-3-phosphate acyltransferase converts LPA into phosphatidic acid (PA or 1,2-diacyl-sn-glycerol 3-phosphate) by esterifying an acyl-group to the sn-2 position of the glycerol backbone. PA is then transferred to the inner mitochondrial membrane to continue cardiolipin synthesis. Fourth, magnesium-dependent phosphatidate cytidylyltransferase catalyzes the conversion of PA into CDP-diacylglycerol. Fifth, CDP-diacylglycerol--glycerol-3-phosphate 3-phosphatidyltransferase synthesizes phosphatidylglycerophosphate (PGP). Sixth, phosphatidylglycerophosphatase and protein-tyrosine phosphatase dephosphorylates PGP to form phosphatidylglycerol (PG). Last, cardiolipin synthase catalyzes the synthesis of cardiolipin by transferring a phosphatidyl group from a second CDP-diacylglycerol to PG. It requires a divalent metal cation cofactor.

References:
PMID 16678169, PMID 21173190, PMID 22409430, PMID 16460752, PMID 24549054, PMID 7772607, PMID 14702039, PMID 17974005